A KEGG organism pathway
Organism: Microbulbifer sp. CNSA002 (Prokaryotes > Bacteria > other Gammaproteobacteria > Microbulbifer)
The steps and any description are KEGG's general ones. This genome's genes are matched to them by orthology.
Only part of this genome's gene assignments is listed here.

Interactions and regulation (reference wiring, genes placed by orthology):
Key: -> activation, -| inhibition, => induced expression, =| repressed expression, --- binding, -+- dissociation, ..> indirect effect, -/- lost interaction, ... state change.
Nitrogen is linked to ptsN (relation type not given)

Genes:
ptsN (ACG1BZ_18175): nitrogen PTS system EIIA component [K02806; EC 2.7.1.-]
ptsP (ACG1BZ_21320): (GenBank) phosphoenolpyruvate--protein phosphotransferase [K08484; EC 2.7.3.9]

This pathway is Phosphotransferase system (PTS) - Microbulbifer sp. CNSA002.
KEGG pathway mcns02060
Class: Environmental Information Processing > Membrane transport

The phosphoenolpyruvate (PEP)-dependent phosphotransferase system (PTS) is a major mechanism used by bacteria for uptake of carbohydrates, particularly hexoses, hexitols, and disaccharides, where the source of energy is from PEP. The PTS consists of two general components, enzyme I (EI) and histidine phosphocarrier protein (HPr), and of membrane-bound sugar specific permeases (enzymes II). Each enzyme II (EII) complex consists of one or two hydrophobic integral membrane domains (domains C and D) and two hydrophilic domains (domains A and B). EII complexes may exist as distinct proteins or as a single multidomain protein. The PTS catalyzes the uptake of carbohydrates and their conversion into their respective phosphoesters during transport. There are four successive phosphoryl transfers in the PTS. Initial autophosphorylation of EI, using PEP as a substrate, is followed by transfer of the phosphoryl group from EI to HPr. EIIA catalyzes the self-phosphoryl transfer from HPr after which the phosphoryl group is transferred to histidine or cysteine residues of EIIB. The sugar is transported through the membrane-bound EIIC and is phosphorylated by the appropriate sugar-specific EIIB.
